A KEGG organism pathway
Organism: Yersinia pestis Shasta (Prokaryotes > Bacteria > Enterobacteria > Yersinia)
Derived from the reference map by orthology, which does not show that the pathway is active here.

[Genes]
  BZ15_408: hsp90 family protein [K04079]
  BZ15_23: tRNA-Met [K14230]
  BZ15_2547: tRNA-Met [K14230]
  BZ15_2548: tRNA-Met [K14230]
  BZ15_2933: tRNA-Met [K14230]
  BZ15_911: tRNA-Met [K14230]
  BZ15_914: tRNA-Met [K14230]
  dnaK (BZ15_3101): chaperone protein DnaK [K04043]
  groL (BZ15_3221): chaperonin GroL [K04077; EC 5.6.1.7]

This pathway is Integrated stress response (ISR) signaling pathway - Yersinia pestis Shasta.
KEGG pathway ypv04156
Class: Cellular Processes > Cell growth and death
